# De Novo Triacylglycerol Biosynthesis TG(22:0/12:0/i-16:0) (SMP0109769, PW110812)

Organism: Bos taurus
Category: Metabolic
Propagated by homology from PW036939

## Description
A triglyceride (TG, triacylglycerol, TAG, or triacylglyceride) is an ester derived from glycerol and three fatty acids. Triglycerides are the main constituents of body fat in humans and other animals, as well as vegetable fat. They are also present in the blood to enable the bidirectional transference of adipose fat and blood glucose from the liver, and are a major component of human skin oils (Wikipedia). De novo biosynthesis of triglycerides is also known as the phosphatidic acid pathway, and it is mainly associated with the liver and adipose tissue. All membrane-localized enzymes are coloured dark green in the image. First, dihydroxyacetone phosphate (or glycerone phosphate) from glycolysis is used by the cytosolic enzyme glycerol-3-phosphate dehydrogenase [NAD(+)] to synthesize sn-glycerol 3-phosphate. Second, the mitochondrial outer membrane enzyme glycerol-3-phosphate acyltransferase esterifies an acyl-group to the sn-1 position of sn-glycerol 3-phosphate to form 1-acyl-sn-glycerol 3-phosphate (lysophosphatidic acid or LPA). The next three steps are localized to the endoplasmic reticulum membrane. The enzyme 1-acyl-sn-glycerol-3-phosphate acyltransferase converts LPA into phosphatidic acid (1,2-diacyl-sn-glycerol 3-phosphate) by esterifying an acyl-group to the sn-2 position of the glycerol backbone. Next, magnesium-dependent phosphatidate phosphatase catalyzes the conversion of phosphatidic acid into diacylglycerol. Last, the enzyme diacylglycerol O-acyltransferase synthesizes triacylglycerol from diacylglycerol and a fatty acyl-CoA.

## Reactions
1. NADH + Dihydroxyacetone phosphate + Hydrogen Ion => NAD + Glycerol 3-phosphate; catalyst: Glycerol-3-phosphate dehydrogenase [NAD(+)], cytoplasmic (GPD1)
2. Docosanoyl-CoA + Glycerol 3-phosphate => Coenzyme A + LPA(22:0/0:0); catalyst: Dihydroxyacetone phosphate acyltransferase (GNPAT)
3. Transport: LPA(22:0/0:0) [Mitochondrial Outer Membrane] => LPA(22:0/0:0) [Endoplasmic Reticulum Membrane]
4. Lauroyl-CoA + LPA(22:0/0:0) => Coenzyme A + PA(22:0/12:0); catalyst: 1-acyl-sn-glycerol-3-phosphate acyltransferase alpha (AGPAT1)
5. Water + PA(22:0/12:0) => DG(22:0/12:0/0:0) + Phosphate; catalyst: Lipin 1 (LPIN1)
6. DG(22:0/12:0/0:0) + Isohexadecanoyl-CoA => Coenzyme A + TG(22:0/12:0/i-16:0); catalyst: Diacylglycerol O-acyltransferase 1 (DGAT1)

## Linked pathways
Glycolysis via Dihydroxyacetone phosphate

## Proteins
Glycerol-3-phosphate dehydrogenase [NAD(+)], cytoplasmic (GPD1, Q5EA88); Dihydroxyacetone phosphate acyltransferase (GNPAT, A4IF87); Lipin 1 (LPIN1, E1BPE8); Diacylglycerol O-acyltransferase 1 (DGAT1, Q8MK44); 1-acyl-sn-glycerol-3-phosphate acyltransferase alpha (AGPAT1, Q95JH2)

## Metabolites
Coenzyme A; DG(22:0/12:0/0:0); Dihydroxyacetone phosphate; Docosanoyl-CoA; Glycerol 3-phosphate; Hydrogen Ion; Isohexadecanoyl-CoA; LPA(22:0/0:0); Lauroyl-CoA; NAD; NADH; PA(22:0/12:0); Phosphate; TG(22:0/12:0/i-16:0); Water

## References
PMID 8944226